map00061 in Lactiplantibacillus plantarum WCFS1
Subsystem of LPL_AU1 (Devlin-Moyer/macaw), a genome-scale metabolic model of Lactiplantibacillus plantarum WCFS1. It holds 32 reactions and 11 genes.

1. Enoyl-[acyl-carrier-protein] reductase (NADH) (n-C18:0) (EAR180x), EC 1.3.1.9
   H+ + Nicotinamide adenine dinucleotide - reduced + Trans-octadec-2-enoyl-[acyl-carrier protein] => Nicotinamide adenine dinucleotide + Octadecanoyl-ACP (n-C18:0ACP)  (cytosol)
   Genes: lp_1681

2. Acetyl-CoA carboxylase (ACCOAC), EC 6.4.1.2
   Acetyl-CoA + ATP C10H12N5O13P3 + Bicarbonate => ADP C10H12N5O10P2 + Phosphate + Malonyl CoA C24H33N7O19P3S + H+  (cytosol)
   Genes: lp_1678 and lp_1680 and lp_0337 and lp_1676 and lp_1679

3. Malonyl-CoA-ACP transacylase (MCOATA), EC 2.3.1.-, 2.3.1.0, 2.3.1.39
   Acyl carrier protein + Malonyl CoA C24H33N7O19P3S <=> Coenzyme A + Malonyl-[acyl-carrier protein]  (cytosol)
   Genes: lp_1673

4. 3-oxoacyl-[acyl-carrier-protein] synthase (n-C6:0) (3OAS60), EC 2.3.1.86
   Malonyl-[acyl-carrier protein] + Butyryl-ACP (n-C4:0ACP) + H+ => Acyl carrier protein + 3-Oxohexanoyl-[acyl-carrier protein] + CO2  (cytosol)
   Genes: lp_1675

5. 3-oxoacyl-[acyl-carrier-protein] reductase (n-C6:0) (3OAR60), EC 1.1.1.100, 2.3.1.-, 2.3.1.85
   3-Oxohexanoyl-[acyl-carrier protein] + H+ + Nicotinamide adenine dinucleotide phosphate - reduced <=> Nicotinamide adenine dinucleotide phosphate + (R)-3-Hydroxyhexanoyl-[acyl-carrier protein]  (cytosol)
   Genes: lp_1674

6. 3-hydroxyacyl-[acyl-carrier-protein] dehydratase (n-C6:0) (3HAD60), EC 2.3.1.-, 2.3.1.85, 2.3.1.86
   (R)-3-Hydroxyhexanoyl-[acyl-carrier protein] => H2O + Trans-Hex-2-enoyl-[acyl-carrier protein]  (cytosol)
   Genes: lp_1670

7. Enoyl-[acyl-carrier-protein] reductase (NADH) (n-C6:0) (EAR60x), EC 2.3.1.-
   Nicotinamide adenine dinucleotide - reduced + Trans-Hex-2-enoyl-[acyl-carrier protein] + H+ => Hexanoyl-ACP (n-C6:0ACP) + Nicotinamide adenine dinucleotide  (cytosol)
   Genes: lp_1681

8. 3-oxoacyl-[acyl-carrier-protein] synthase (n-C8:0) (3OAS80), EC 2.3.1.86
   Hexanoyl-ACP (n-C6:0ACP) + H+ + Malonyl-[acyl-carrier protein] => Acyl carrier protein + CO2 + 3-Oxooctanoyl-[acyl-carrier protein]  (cytosol)
   Genes: lp_1675

9. 3-oxoacyl-[acyl-carrier-protein] reductase (n-C8:0) (3OAR80), EC 1.1.1.100, 2.3.1.-, 2.3.1.85
   Nicotinamide adenine dinucleotide phosphate - reduced + H+ + 3-Oxooctanoyl-[acyl-carrier protein] <=> Nicotinamide adenine dinucleotide phosphate + (R)-3-Hydroxyoctanoyl-[acyl-carrier protein]  (cytosol)
   Genes: lp_1674

10. 3-hydroxyacyl-[acyl-carrier-protein] dehydratase (n-C8:0) (3HAD80), EC 2.3.1.-, 2.3.1.85, 2.3.1.86
   (R)-3-Hydroxyoctanoyl-[acyl-carrier protein] => H2O + Trans-Oct-2-enoyl-[acyl-carrier protein]  (cytosol)
   Genes: lp_1670

11. Enoyl-[acyl-carrier-protein] reductase (NADH) (n-C8:0) (EAR80x), EC 2.3.1.-
   H+ + Nicotinamide adenine dinucleotide - reduced + Trans-Oct-2-enoyl-[acyl-carrier protein] => Nicotinamide adenine dinucleotide + Octanoyl-ACP (n-C8:0ACP)  (cytosol)
   Genes: lp_1681

12. 3-oxoacyl-[acyl-carrier-protein] synthase (n-C10:0) (3OAS100), EC 2.3.1.86
   H+ + Malonyl-[acyl-carrier protein] + Octanoyl-ACP (n-C8:0ACP) => Acyl carrier protein + CO2 + 3-Oxodecanoyl-[acyl-carrier protein]  (cytosol)
   Genes: lp_1675

13. 3-oxoacyl-[acyl-carrier-protein] reductase (n-C10:0) (3OAR100), EC 1.1.1.100, 2.3.1.-, 2.3.1.85
   3-Oxodecanoyl-[acyl-carrier protein] + H+ + Nicotinamide adenine dinucleotide phosphate - reduced <=> Nicotinamide adenine dinucleotide phosphate + (R)-3-Hydroxydecanoyl-[acyl-carrier protein]  (cytosol)
   Genes: lp_1674

14. 3-hydroxyacyl-[acyl-carrier-protein] dehydratase (n-C10:0) (3HAD100), EC 2.3.1.-, 2.3.1.85, 2.3.1.86
   (R)-3-Hydroxydecanoyl-[acyl-carrier protein] => H2O + Trans-Dec-2-enoyl-[acyl-carrier protein]  (cytosol)
   Genes: lp_1670

15. Enoyl-[acyl-carrier-protein] reductase (NADH) (n-C10:0) (EAR100x), EC 2.3.1.-
   H+ + Trans-Dec-2-enoyl-[acyl-carrier protein] + Nicotinamide adenine dinucleotide - reduced => Decanoyl-ACP (n-C10:0ACP) + Nicotinamide adenine dinucleotide  (cytosol)
   Genes: lp_1681

16. 3-oxoacyl-[acyl-carrier-protein] synthase (n-C12:0) (3OAS120), EC 2.3.1.86
   Decanoyl-ACP (n-C10:0ACP) + H+ + Malonyl-[acyl-carrier protein] => CO2 + 3-Oxododecanoyl-[acyl-carrier protein] + Acyl carrier protein  (cytosol)
   Genes: lp_1675

17. 3-oxoacyl-[acyl-carrier-protein] reductase (n-C12:0) (3OAR120), EC 1.1.1.100, 2.3.1.-, 2.3.1.85
   3-Oxododecanoyl-[acyl-carrier protein] + Nicotinamide adenine dinucleotide phosphate - reduced + H+ <=> Nicotinamide adenine dinucleotide phosphate + (R)-3-Hydroxydodecanoyl-[acyl-carrier protein]  (cytosol)
   Genes: lp_1674

18. 3-hydroxyacyl-[acyl-carrier-protein] dehydratase (n-C12:0) (3HAD120), EC 2.3.1.-, 2.3.1.85, 2.3.1.86
   (R)-3-Hydroxydodecanoyl-[acyl-carrier protein] => H2O + Trans-Dodec-2-enoyl-[acyl-carrier protein]  (cytosol)
   Genes: lp_1670

19. Enoyl-[acyl-carrier-protein] reductase (NADH) (n-C12:0) (EAR120x), EC 2.3.1.-
   H+ + Nicotinamide adenine dinucleotide - reduced + Trans-Dodec-2-enoyl-[acyl-carrier protein] => Nicotinamide adenine dinucleotide + Dodecanoyl-ACP (n-C12:0ACP)  (cytosol)
   Genes: lp_1681

20. 3-oxoacyl-[acyl-carrier-protein] synthase (n-C14:0) (3OAS140), EC 2.3.1.86
   Dodecanoyl-ACP (n-C12:0ACP) + H+ + Malonyl-[acyl-carrier protein] => 3-Oxotetradecanoyl-[acyl-carrier protein] + Acyl carrier protein + CO2  (cytosol)
   Genes: lp_1675

21. 3-oxoacyl-[acyl-carrier-protein] reductase (n-C14:0) (3OAR140), EC 1.1.1.100, 2.3.1.-, 2.3.1.85
   Nicotinamide adenine dinucleotide phosphate - reduced + 3-Oxotetradecanoyl-[acyl-carrier protein] + H+ <=> (R)-3-Hydroxytetradecanoyl-[acyl-carrier protein] + Nicotinamide adenine dinucleotide phosphate  (cytosol)
   Genes: lp_1674

22. 3-hydroxyacyl-[acyl-carrier-protein] dehydratase (n-C14:0) (3HAD140), EC 2.3.1.-, 2.3.1.85, 2.3.1.86
   (R)-3-Hydroxytetradecanoyl-[acyl-carrier protein] => Trans-Tetradec-2-enoyl-[acyl-carrier protein] + H2O  (cytosol)
   Genes: lp_1670

23. Enoyl-[acyl-carrier-protein] reductase (NADH) (n-C14:0) (EAR140x), EC 2.3.1.-
   H+ + Nicotinamide adenine dinucleotide - reduced + Trans-Tetradec-2-enoyl-[acyl-carrier protein] => Myristoyl-ACP (n-C14:0ACP) + Nicotinamide adenine dinucleotide  (cytosol)
   Genes: lp_1681

24. 3-oxoacyl-[acyl-carrier-protein] synthase (n-C16:0) (3OAS160), EC 2.3.1.86
   H+ + Malonyl-[acyl-carrier protein] + Myristoyl-ACP (n-C14:0ACP) => 3-Oxohexadecanoyl-[acyl-carrier protein] + Acyl carrier protein + CO2  (cytosol)
   Genes: lp_1675

25. 3-oxoacyl-[acyl-carrier-protein] reductase (n-C16:0) (3OAR160), EC 1.1.1.100, 2.3.1.-, 2.3.1.85
   H+ + 3-Oxohexadecanoyl-[acyl-carrier protein] + Nicotinamide adenine dinucleotide phosphate - reduced <=> Nicotinamide adenine dinucleotide phosphate + R-3-hydroxypalmitoyl-[acyl-carrier protein]  (cytosol)
   Genes: lp_1674

26. 3-hydroxyacyl-[acyl-carrier-protein] dehydratase (n-C16:0) (3HAD160), EC 2.3.1.-, 2.3.1.85, 2.3.1.86
   R-3-hydroxypalmitoyl-[acyl-carrier protein] => Trans-Hexadec-2-enoyl-[acyl-carrier protein] + H2O  (cytosol)
   Genes: lp_1670

27. Enoyl-[acyl-carrier-protein] reductase (NADH) (n-C16:0) (EAR160x), EC 1.3.1.9
   H+ + Nicotinamide adenine dinucleotide - reduced + Trans-Hexadec-2-enoyl-[acyl-carrier protein] => Nicotinamide adenine dinucleotide + Palmitoyl-ACP (n-C16:0ACP)  (cytosol)
   Genes: lp_1681

28. 3-oxoacyl-[acyl-carrier-protein] synthase (n-C18:0) (3OAS180), EC 2.3.1.41
   Palmitoyl-ACP (n-C16:0ACP) + H+ + Malonyl-[acyl-carrier protein] => CO2 + Acyl carrier protein + 3-Oxooctadecanoyl-[acyl-carrier protein]  (cytosol)
   Genes: lp_1675

29. 3-oxoacyl-[acyl-carrier-protein] reductase (n-C18:0) (3OAR180), EC 1.1.1.100
   3-Oxooctadecanoyl-[acyl-carrier protein] + H+ + Nicotinamide adenine dinucleotide phosphate - reduced <=> Nicotinamide adenine dinucleotide phosphate + (R)-3-Hydroxyoctadecanoyl-[acyl-carrier protein]  (cytosol)
   Genes: lp_1674

30. Acetyl-CoA ACP transacylase (ACOATA), EC 2.3.1.-, 2.3.1.179, 2.3.1.180
   Acyl carrier protein + Acetyl-CoA <=> Coenzyme A + Acetyl-ACP  (cytosol)
   Genes: lp_0588

31. Enoyl-[acyl-carrier-protein] reductase (NADH) (n-C4:0) (EAR40x), EC 2.3.1.-
   But-2-enoyl-[acyl-carrier protein] + H+ + Nicotinamide adenine dinucleotide - reduced => Butyryl-ACP (n-C4:0ACP) + Nicotinamide adenine dinucleotide  (cytosol)
   Genes: lp_1681

32. 3-oxoacyl-[acyl-carrier-protein] reductase (n-C4:0) (3OAR40), EC 1.1.1.100
   H+ + Acetoacetyl-ACP + Nicotinamide adenine dinucleotide phosphate - reduced <=> (3R)-3-Hydroxyacyl-[acyl-carrier protein] + Nicotinamide adenine dinucleotide phosphate  (cytosol)
   Genes: lp_1674

Genes: lp_1675, lp_1681, lp_1670, lp_1674, lp_1678, lp_1680, lp_0337, lp_1676, lp_1679, lp_1673, lp_0588